Tyrosine, Tryptophan, and Phenylalanine Metabolism in Campylobacter hyointestinalis subsp lawsonii LMG 15993
Subsystem of EMBL GEMs Campylobacter hyointestinalis subsp lawsonii LMG 15993, a genome-scale metabolic model of Campylobacter hyointestinalis subsp lawsonii LMG 15993. It holds 19 reactions and 19 genes.
The model file names no subsystems; reactions are grouped by the subsystem or pathway that their identifiers have in BiGG, VMH, KEGG or MetaCyc, so a group may be only a fragment of its pathway.

1. 3-deoxy-D-arabino-heptulosonate 7-phosphate synthetase, EC 2.5.1.54
   D-Erythrose 4-phosphate + H2O + Phosphoenolpyruvate -> 2-Dehydro-3-deoxy-D-arabino-heptonate 7-phosphate + Phosphate  (cytosol)
   Genes: WP_063998354.1

2. 3-dehydroquinate synthase, EC 4.2.3.4
   2-Dehydro-3-deoxy-D-arabino-heptonate 7-phosphate -> 3-Dehydroquinate + Phosphate  (cytosol)
   Genes: WP_063998165.1

3. 3-dehydroquinate dehydratase, irreversible, EC 4.2.1.10
   3-Dehydroquinate -> 3-Dehydroshikimate + H2O  (cytosol)
   Genes: WP_063997574.1

4. Shikimate dehydrogenase, EC 1.1.1.282
   3-Dehydroshikimate + H+ + NADPH <-> NADP+ + Shikimate  (cytosol)
   Genes: WP_063998973.1

5. Shikimate kinase, EC 2.7.1.71
   ATP + Shikimate -> ADP + H+ + Shikimate 5-phosphate  (cytosol)
   Genes: WP_063998586.1

6. 3-phosphoshikimate 1-carboxyvinyltransferase, EC 2.5.1.19
   Phosphoenolpyruvate + Shikimate 5-phosphate <-> 5-O-(1-Carboxyvinyl)-3-phosphoshikimate + Phosphate  (cytosol)
   Genes: WP_063998509.1

7. Chorismate synthase, EC 4.2.3.5
   5-O-(1-Carboxyvinyl)-3-phosphoshikimate -> Chorismate + Phosphate  (cytosol)
   Genes: WP_063997436.1

8. Anthranilate synthase, EC 4.1.3.27
   Chorismate + L-Glutamine -> Anthranilate + L-Glutamate + H+ + Pyruvate  (cytosol)
   Genes: WP_063998707.1 or WP_063998708.1

9. Anthranilate phosphoribosyltransferase, EC 2.4.2.18
   Anthranilate + 5-Phospho-alpha-D-ribose 1-diphosphate -> Diphosphate + N-(5-Phospho-D-ribosyl)anthranilate  (cytosol)
   Genes: WP_063998707.1 or WP_063998708.1

10. Phosphoribosylanthranilate isomerase (irreversible), EC 5.3.1.24
   N-(5-Phospho-D-ribosyl)anthranilate -> 1-(2-Carboxyphenylamino)-1-deoxy-D-ribulose 5-phosphate  (cytosol)
   Genes: WP_063998813.1

11. Indole-3-glycerol-phosphate synthase, EC 4.1.1.48
   1-(2-Carboxyphenylamino)-1-deoxy-D-ribulose 5-phosphate + H+ -> C'-(3-Indolyl)-glycerol 3-phosphate + CO2 + H2O  (cytosol)
   Genes: WP_063998563.1 or WP_063998813.1

12. Tryptophan synthase (indoleglycerol phosphate), EC 4.2.1.20
   C'-(3-Indolyl)-glycerol 3-phosphate + L-Serine -> Glyceraldehyde 3-phosphate + H2O + L-Tryptophan  (cytosol)
   Genes: WP_063998811.1 and WP_063998812.1

13. Tryptophan synthase (indoleglycerol phosphate), EC 4.2.1.20
   C'-(3-Indolyl)-glycerol 3-phosphate -> Glyceraldehyde 3-phosphate + Indole  (cytosol)
   Genes: WP_063998811.1

14. Tryptophan synthase (indole), EC 4.2.1.20
   Indole + L-Serine -> H2O + L-Tryptophan  (cytosol)
   Genes: WP_063998812.1

15. Phenylalanine transaminase, EC 2.6.1.9
   2-Oxoglutarate + L-Phenylalanine <-> L-Glutamate + Phenylpyruvate  (cytosol)
   Genes: WP_063997748.1 or WP_063997780.1 or WP_063998170.1 or WP_063998597.1

16. Tyrosine transaminase, EC 2.6.1.1, 2.6.1.5, 2.6.1.57
   2-Oxoglutarate + L-Tyrosine <-> 3-(4-Hydroxyphenyl)pyruvate + L-Glutamate  (cytosol)
   Genes: WP_063997748.1 or WP_063998170.1 or WP_063998597.1

17. Chorismate mutase, EC 5.4.99.5
   Chorismate -> Prephenate  (cytosol)
   Genes: WP_063997749.1

18. Prephenate dehydrogenase, EC 1.3.1.12
   NAD+ + Prephenate -> 3-(4-Hydroxyphenyl)pyruvate + CO2 + NADH  (cytosol)
   Genes: WP_063997569.1

19. Prephenate dehydratase, EC 4.2.1.91
   H+ + Prephenate -> CO2 + H2O + Phenylpyruvate  (cytosol)
   Genes: WP_063997749.1